Pantothenate and CoA biosynthesis in Yarrowia lipolytica CLIB122
Subsystem of Model Exported from COBRA Toolbox (Ampholyt/ppa-yli-comparison), a genome-scale metabolic model of Yarrowia lipolytica CLIB122. It holds 12 reactions and 10 genes.

- H2O + 3-methyl-2-oxobutanoate + 5,10-methylenetetrahydrofolate -> 2-dehydropantoate + THF in the cytoplasm. 3-methyl-2-oxobutanoate hydroxymethyltransferase, encoded by YALI0B18898g.
- ATP + 3'-dephospho-CoA -> H+_p+1 + CoA + ADP in the cytoplasm. dephospho-CoA kinase, encoded by YALI0F09625g.
- H+_p+1 + 2-acetyllactic acid + NADPH -> (R)-2,3-dihydroxy-3-methylbutanoate + NADP(+) in the cytoplasm. acetohydroxy acid isomeroreductase, encoded by YALI0D03135g.
- ATP + pantetheine -> H+_p+1 + ADP + pantetheine 4'-phosphate in the cytoplasm. ATP:pantothenate 4'-phosphotransferase, encoded by YALI0D25476g.
- H+_p+1 + NADPH + 2-dehydropantoate -> NADP(+) + (R)-pantoate in the cytoplasm. 2-dehydropantoate 2-reductase, encoded by YALI0F20900g.
- (R)-pantoate + ATP + beta-alanine -> H+_p+1 + AMP + diphosphate + (R)-pantothenate in the cytoplasm. pantothenate synthase, encoded by YALI0B06006g.
- H+_p+1 + ATP + pantetheine 4'-phosphate -> diphosphate + 3'-dephospho-CoA in the cytoplasm. pantetheine-phosphate adenylyltransferase, encoded by YALI0D19426g.
- ATP + 3'-dephospho-CoA -> H+_p+1 + CoA + ADP in the cytoplasm. dephospho-CoA kinase, encoded by YALI0F09625g.
- H+_p+1 + N-[(R)-4-phosphonopantothenoyl]-L-cysteine -> CO2 + pantetheine 4'-phosphate in the cytoplasm. phosphopantothenoylcysteine decarboxylase, encoded by YALI0E06413g and YALI0C06281g.
- ATP + (R)-pantothenate -> H+_p+1 + ADP + (R)-4'-phosphopantothenic acid in the cytoplasm. pantothenate kinase, encoded by YALI0D25476g.
- CTP + L-cysteine + (R)-4'-phosphopantothenic acid -> H+_p+1 + CMP + diphosphate + N-[(R)-4-phosphonopantothenoyl]-L-cysteine in the cytoplasm. phosphopantothenate-cysteine ligase, encoded by YALI0C06996g.
- ATP + N-pantothenoylcysteine -> H+_p+1 + ADP + N-[(R)-4-phosphonopantothenoyl]-L-cysteine in the cytoplasm. ATP:pantothenate 4'-phosphotransferase, encoded by YALI0D25476g.